Cardiolipin Biosynthesis CL(18:0/22:5(4Z,7Z,10Z,13Z,16Z)/18:2(9Z,12Z)/22:5(4Z,7Z,10Z,13Z,16Z)) (SMP0078500, PW079516)

Organism: Bos taurus
Category: Metabolic

Summary:
Cardiolipin (CL) is an important component of the inner mitochondrial membrane where it constitutes about 20% of the total lipid composition. It is essential for the optimal function of numerous enzymes that are involved in mitochondrial energy metabolism. (Wikipedia) Cardiolipin biosynthesis occurs mainly in the mitochondria, but there also exists an alternative synthesis route for CDP-diacylglycerol that takes place in the endoplasmic reticulum. This second route may supplement this pathway. All membrane-localized enzymes are coloured dark green in the image. First, dihydroxyacetone phosphate (or glycerone phosphate) from glycolysis is used by the cytosolic enzyme glycerol-3-phosphate dehydrogenase [NAD(+)] to synthesize sn-glycerol 3-phosphate. Second, the mitochondrial outer membrane enzyme glycerol-3-phosphate acyltransferase esterifies an acyl-group to the sn-1 position of sn-glycerol 3-phosphate to form 1-acyl-sn-glycerol 3-phosphate (lysophosphatidic acid or LPA). Third, the enzyme 1-acyl-sn-glycerol-3-phosphate acyltransferase converts LPA into phosphatidic acid (PA or 1,2-diacyl-sn-glycerol 3-phosphate) by esterifying an acyl-group to the sn-2 position of the glycerol backbone. PA is then transferred to the inner mitochondrial membrane to continue cardiolipin synthesis. Fourth, magnesium-dependent phosphatidate cytidylyltransferase catalyzes the conversion of PA into CDP-diacylglycerol. Fifth, CDP-diacylglycerol--glycerol-3-phosphate 3-phosphatidyltransferase synthesizes phosphatidylglycerophosphate (PGP). Sixth, phosphatidylglycerophosphatase and protein-tyrosine phosphatase dephosphorylates PGP to form phosphatidylglycerol (PG). Last, cardiolipin synthase catalyzes the synthesis of cardiolipin by transferring a phosphatidyl group from a second CDP-diacylglycerol to PG. It requires a divalent metal cation cofactor.

Proteins:
Glycerol-3-phosphate dehydrogenase [NAD(+)], cytoplasmic (GPD1, Q5EA88); Phosphatidate cytidylyltransferase 2 (CDS2, A0JNC1); Dihydroxyacetone phosphate acyltransferase (GNPAT, A4IF87); CDP-diacylglycerol--glycerol-3-phosphate 3-phosphatidyltransferase, mitochondrial (PGS1, Q2KJ28); CRLS1 protein (CRLS1, A5PJS7); Protein tyrosine phosphatase, mitochondrial 1 (PTPMT1, Q2NKZ7); 1-acyl-sn-glycerol-3-phosphate acyltransferase delta (AGPAT4, Q5E9R2)

Metabolites:
CDP-DG(18:0/22:5(4Z,7Z,10Z,13Z,16Z)); CDP-DG(18:2(9Z,12Z)/22:5(4Z,7Z,10Z,13Z,16Z)); CL(18:0/22:5(4Z,7Z,10Z,13Z,16Z)/18:2(9Z,12Z)/22:5(4Z,7Z,10Z,13Z,16Z)); Coenzyme A; Cytidine monophosphate; Cytidine triphosphate; Dihydroxyacetone phosphate; Glycerol 3-phosphate; Hydrogen Ion; LPA(18:0/0:0); NAD; NADH; Osbondoyl-CoA; PA(18:0/22:5(4Z,7Z,10Z,13Z,16Z)); PG(18:0/22:5(4Z,7Z,10Z,13Z,16Z)); PGP(18:0/22:5(4Z,7Z,10Z,13Z,16Z)); Phosphate; Pyrophosphate; Stearoyl-CoA; Water

Reactions and transport:
1. NADH + Dihydroxyacetone phosphate + Hydrogen Ion => NAD + Glycerol 3-phosphate; enzyme: Glycerol-3-phosphate dehydrogenase [NAD(+)], cytoplasmic (GPD1)
2. Stearoyl-CoA + Glycerol 3-phosphate => Coenzyme A + LPA(18:0/0:0); enzyme: Dihydroxyacetone phosphate acyltransferase (GNPAT)
3. Osbondoyl-CoA + LPA(18:0/0:0) => Coenzyme A + PA(18:0/22:5(4Z,7Z,10Z,13Z,16Z)); enzyme: 1-acyl-sn-glycerol-3-phosphate acyltransferase delta (AGPAT4)
4. Transport: PA(18:0/22:5(4Z,7Z,10Z,13Z,16Z)) [Mitochondrial Outer Membrane] => PA(18:0/22:5(4Z,7Z,10Z,13Z,16Z)) [Mitochondrial Inner Membrane]
5. Cytidine triphosphate + PA(18:0/22:5(4Z,7Z,10Z,13Z,16Z)) => CDP-DG(18:0/22:5(4Z,7Z,10Z,13Z,16Z)) + Pyrophosphate; enzyme: Phosphatidate cytidylyltransferase 2 (CDS2); EC 2.7.7.41
6. CDP-DG(18:0/22:5(4Z,7Z,10Z,13Z,16Z)) + Glycerol 3-phosphate => Cytidine monophosphate + PGP(18:0/22:5(4Z,7Z,10Z,13Z,16Z)); enzyme: CDP-diacylglycerol--glycerol-3-phosphate 3-phosphatidyltransferase, mitochondrial (PGS1); EC 2.7.8.5
7. Water + PGP(18:0/22:5(4Z,7Z,10Z,13Z,16Z)) => PG(18:0/22:5(4Z,7Z,10Z,13Z,16Z)) + Phosphate; enzyme: Protein tyrosine phosphatase, mitochondrial 1 (PTPMT1)
8. PG(18:0/22:5(4Z,7Z,10Z,13Z,16Z)) + CDP-DG(18:2(9Z,12Z)/22:5(4Z,7Z,10Z,13Z,16Z)) => Cytidine monophosphate + CL(18:0/22:5(4Z,7Z,10Z,13Z,16Z)/18:2(9Z,12Z)/22:5(4Z,7Z,10Z,13Z,16Z)); enzyme: CRLS1 protein (CRLS1)

Linked pathways:
Glycolysis via Dihydroxyacetone phosphate